One subsystem of Path2Models BMID000000140468, a genome-scale metabolic model of Shigella sonnei (strain Ss046): 2 reactions and 2 genes.
The model assigns no subsystems; reactions are grouped by the KEGG pathway of their KEGG reaction, so a group may be only a fragment of its pathway. Arrows are two-way because the pipeline did not curate directions.

1. 1-hydroxymethylnaphthalene:NAD+ oxidoreductase, EC 1.1.1.1
   H(+) + NADH(2-) + 1-naphthaldehyde ⇌ (1-naphthyl)methanol + NAD(+)  (intracellular)
   Genes: SSON_0335 or SSON_1939

2. (2-naphthyl)methanol:NAD+ oxidoreductase, EC 1.1.1.1, 1.1.1.90
   H(+) + NADH(2-) + 2-naphthaldehyde ⇌ (2-naphthyl)methanol + NAD(+)  (intracellular)
   Genes: SSON_0335 or SSON_1939

Genes: SSON_0335, SSON_1939

Subsystem: Naphthalene degradation